GLUTAMATE METABOLISM in an organism or community that the file does not name
Subsystem of reduced_model_S3 (LewisLabUCSD/iCHO3K), a genome-scale metabolic model of an organism or community that the file does not name. It holds 8 reactions and 11 genes.

reaction | equation | compartment | EC | gene rule | PMID
glutaminase (mitochondrial) | h2o + l-glutamine => ammonium + l-glutamate(1-) | mitochondrion | 1.4.1.13, 1.4.7.1, 3.5.1.2 | Gls or Gls2 | -
glutamate dehydrogenase (NAD) (mitochondrial) | h2o + l-glutamate(1-) + nicotinamide adenine dinucleotide <=> ammonium + proton + 2-oxoglutarate + nicotinamide adenine dinucleotide - reduced | mitochondrion | - | Glud1 | -
glutamate dehydrogenase (NADP), mitochondrial | h2o + l-glutamate(1-) + nicotinamide adenine dinucleotide phosphate <=> ammonium + proton + 2-oxoglutarate + nicotinamide adenine dinucleotide phosphate - reduced | mitochondrion | 1.4.1.13, 1.4.1.3, 1.4.1.4 | Glud1 | -
glutathione oxidoreductase | proton + nicotinamide adenine dinucleotide phosphate - reduced + oxidized glutathione => 2 reduced glutathione + nicotinamide adenine dinucleotide phosphate | cytosol | - | Gsr | -
glutathione oxidoreductase | proton + nicotinamide adenine dinucleotide phosphate - reduced + oxidized glutathione => nicotinamide adenine dinucleotide phosphate + 2 reduced glutathione | mitochondrion | 1.8.1.7 | Gsr | -
4-Aminobutyraldehyde:NAD+ oxidoreductase Urea cycle and metabolism of amino groups EC:1.2.1.3 | h2o + nicotinamide adenine dinucleotide phosphate + 4-aminobutanal <=> 2 proton + nicotinamide adenine dinucleotide phosphate - reduced + 4-aminobutanoate | mitochondrion | - | LOC100757658 or Aldh2 or Aldh1b1 or Aldh9a1 or Aldh7a1 | -
glutamine synthetase | atp c10h12n5o13p3 + ammonium + l-glutamate(1-) => proton + l-glutamine + phosphate + adp c10h12n5o10p2 | cytosol | 6.3.1.2 | Glul or LOC100689337 | -
glutaminase | h2o + l-glutamine => ammonium + l-glutamate(1-) | cytosol | 1.4.1.13, 1.4.7.1, 3.5.1.2 | Gls | -

Genes: Glul, LOC100689337, Glud1, Gls, Gls2, Gsr, LOC100757658, Aldh2, Aldh1b1, Aldh9a1, Aldh7a1